Organism: Homo sapiens
Category: Metabolite Pathway / Metabolic

Summary:
A triglyceride (TG, triacylglycerol, TAG, or triacylglyceride) is an ester derived from glycerol and three fatty acids. Triglycerides are the main constituents of body fat in humans and other animals, as well as vegetable fat. They are also present in the blood to enable the bidirectional transference of adipose fat and blood glucose from the liver, and are a major component of human skin oils. (Wikipedia) De novo biosynthesis of triglycerides is also known as the phosphatidic acid pathway, and it is mainly associated with the liver and adipose tissue. All membrane-localized enzymes are coloured dark green in the image. First, dihydroxyacetone phosphate (or glycerone phosphate) from glycolysis is used by the cytosolic enzyme glycerol-3-phosphate dehydrogenase [NAD(+)] to synthesize sn-glycerol 3-phosphate. Second, the mitochondrial outer membrane enzyme glycerol-3-phosphate acyltransferase esterifies an acyl-group to the sn-1 position of sn-glycerol 3-phosphate to form 1-acyl-sn-glycerol 3-phosphate (lysophosphatidic acid or LPA). The next three steps are localized to the endoplasmic reticulum membrane. The enzyme 1-acyl-sn-glycerol-3-phosphate acyltransferase converts LPA into phosphatidic acid (1,2-diacyl-sn-glycerol 3-phosphate) by esterifying an acyl-group to the sn-2 position of the glycerol backbone. Next, magnesium-dependent phosphatidate phosphatase catalyzes the conversion of phosphatidic acid into diacylglycerol. Last, the enzyme diacylglycerol O-acyltransferase synthesizes triacylglycerol from diacylglycerol and a fatty acyl-CoA.

Proteins:
Glycerol-3-phosphate acyltransferase 1, mitochondrial (GPAM, Q9HCL2); Glycerol-3-phosphate dehydrogenase [NAD(+)], cytoplasmic (GPD1, P21695); 1-acyl-sn-glycerol-3-phosphate acyltransferase alpha (AGPAT1, Q99943); Diacylglycerol O-acyltransferase 1 (DGAT1, O75907); Phosphatidate phosphatase LPIN1 (LPIN1, Q14693)

Metabolites:
Coenzyme A; DG(8:0/16:0/0:0); Dihydroxyacetone phosphate; Docosanoyl-CoA; Glycerol 3-phosphate; Hydrogen Ion; LPA(8:0/0:0); NAD; NADH; Octanoyl-CoA; PA(8:0/16:0); Palmityl-CoA; Phosphate; TG(8:0/16:0/22:0); Water

Steps:
1. NADH + Dihydroxyacetone phosphate + Hydrogen Ion => NAD + Glycerol 3-phosphate; catalyst: Glycerol-3-phosphate dehydrogenase [NAD(+)], cytoplasmic (GPD1)
2. Octanoyl-CoA + Glycerol 3-phosphate => Coenzyme A + LPA(8:0/0:0); catalyst: Glycerol-3-phosphate acyltransferase 1, mitochondrial (GPAM)
3. LPA(8:0/0:0) + Palmityl-CoA => Coenzyme A + PA(8:0/16:0); catalyst: 1-acyl-sn-glycerol-3-phosphate acyltransferase alpha (AGPAT1)
4. Water + PA(8:0/16:0) => DG(8:0/16:0/0:0) + Phosphate; catalyst: Phosphatidate phosphatase LPIN1 (LPIN1)
5. Docosanoyl-CoA + DG(8:0/16:0/0:0) => Coenzyme A + TG(8:0/16:0/22:0); catalyst: Diacylglycerol O-acyltransferase 1 (DGAT1)

Linked pathways:
Glycolysis via Dihydroxyacetone phosphate

References:
PMID 18238778, PMID 21873652, PMID 16214399, PMID 8944226, PMID 24549054, PMID 7772607, PMID 14702039, PMID 17974005

Pathway: De Novo Triacylglycerol Biosynthesis TG(8:0/16:0/22:0) (SMP0026908, PW027783)